Arabinose Metabolism in Komagataella phaffii GS115
Subsystem of P. pastoris model iMT1026 v3 (Ampholyt/ppa-yli-comparison), a genome-scale metabolic model of Komagataella phaffii GS115. It holds 4 reactions and 4 genes.

1. D-arabinose 1-dehydrogenase (NADP) (ARAB1D2), EC 1.1.1.117
   NADP + D-Arabinose -> H+ + NADPH + D-Arabinono-1,4-lactone  (cytosol)

2. D-arabinono-1,4-lactone oxidase (ARAB14LO), EC 1.1.3.37
   Oxygen + D-Arabinono-1,4-lactone <-> H2O2 + D-erythro-Ascorbate  (cytosol)
   Genes: PAS_chr2-1_0197

3. D-arabinose 1-dehydrogenase (NAD-dependent) (ARAB1D1), EC 1.1.1.117
   NAD+ + D-Arabinose -> H+ + NADH + D-Arabinono-1,4-lactone  (cytosol)
   Genes: PAS_chr2-1_0775

4. arabinose reductase (ARABR), EC 1.1.1.21
   H+ + NADPH + L-Arabinose -> NADP + L-Arabinitol  (cytosol)
   Genes: PAS_chr2-1_0573 or PAS_chr3_0744

Genes: PAS_chr2-1_0775, PAS_chr2-1_0573, PAS_chr3_0744, PAS_chr2-1_0197